Nicotinate and nicotinamide metabolism in an organism or community that the file does not name
Subsystem of 2015_04_24_model (marichards/methanococcus), a genome-scale metabolic model of an organism or community that the file does not name. It holds 7 reactions and 5 genes.
The model file names no subsystems; reactions are grouped by the subsystem or pathway that their identifiers have in BiGG, VMH, KEGG or MetaCyc, so a group may be only a fragment of its pathway.

1. quinolinate synthase (rxn02988_c0), EC 2.5.1.72
   Iminoaspartate + Glycerone-phosphate → H + 2 H2O + Phosphate + Quinolinate  (cytosol)
   Genes: mmp1242
   KEGG R04292

2. Nicotinate-nucleotide:pyrophosphate phosphoribosyltransferase (rxn02402_c0), EC 2.4.2.19
   2 H + Quinolinate + PRPP → CO2 + PPi + Nicotinate_ribonucleotide  (cytosol)
   Genes: mmp0877
   KEGG R03348

3. ATP:nicotinamide-nucleotide adenylyltransferase (rxn02155_c0), EC 2.7.7.1, 2.7.7.18
   ATP + Nicotinate_ribonucleotide → PPi + Deamido-NAD  (cytosol)
   KEGG R03005

4. Deamino-NAD+:ammonia ligase (AMP-forming) (rxn00138_c0), EC 6.3.1.5
   ATP + NH3 + Deamido-NAD → NAD + PPi + AMP  (cytosol)
   Genes: mmp1349
   KEGG R00189

5. ATP:nicotinamide-nucleotide adenylyltransferase (rxn00105_c0), EC 2.7.7.1, 2.7.7.18
   ATP + Nicotinamide_ribonucleotide ⇌ NAD + PPi  (cytosol)
   Genes: mmp1578
   KEGG R00137

6. ATP:NAD+ 2'-phosphotransferase (rxn00077_c0), EC 2.7.1.23
   NAD + ATP ⇌ NADP + ADP  (cytosol)
   Genes: mmp1489
   KEGG R00104

7. Nicotinate D-ribonucleotide:pyrophosphate phosphoribosyltransferase (rxn01265_c0), EC 2.4.2.11
   H + Niacin + PRPP → PPi + Nicotinate_ribonucleotide  (cytosol)
   KEGG R01724

Genes: mmp1242, mmp1349, mmp1578, mmp0877, mmp1489